AGORA2 Staphylococcus aureus A10102: Cholesterol metabolism
Organism: Staphylococcus aureus A10102
6 reactions and 5 genes.

1. Dimethylallyltranstransferase (DMATT), EC 2.5.1.1
   Dimethylallyl diphosphate + Isopentenyl diphosphate -> Geranyl diphosphate + Diphosphate  (cytosol)
   Genes: unknown genes and SAQG_RS16945 and unknown gene

2. Geranyltranstransferase (GRTT), EC 2.5.1.10
   Geranyl diphosphate + Isopentenyl diphosphate -> Farnesyl diphosphate + Diphosphate  (cytosol)
   Genes: unknown genes and SAQG_RS16945

3. farnesyl-diphosphate:farnesyl-diphosphate farnesyltransferase (4,4-diapophytoene forming) (FRDPFT)
   2 Farnesyl diphosphate -> Dehydrosqualene + 2 Diphosphate  (cytosol)
   Genes: SAQG_RS08985

4. Farnesyltranstransferase (FRTT), EC 2.5.1.29
   Farnesyl diphosphate + Isopentenyl diphosphate -> 2-trans,6-trans,10-trans-geranylgeranyl diphosphate(3-) + Diphosphate  (cytosol)
   Genes: SAQG_RS12935 or SAQG_RS12945

5. Farnesyltranstransferase (Trans, Trans, Cis-Geranylgeranyl Diphosphate-Generating) (FT), EC 2.5.1.-
   Farnesyl diphosphate + Isopentenyl diphosphate -> Diphosphate + trans,trans,cis-Geranylgeranyl diphosphate  (cytosol)
   Genes: SAQG_RS11255

6. (R)-Mevalonate:NADP+ Oxidoreductase (Coa Acylating) (r0488), EC 1.1.1.34
   CoA + (R)-mevalonate + 2 NADP+ <-> 2 H+ + Hydroxymethylglutaryl-CoA + 2 NADPH  (cytosol)